Butanoate metabolism in an organism or community that the file does not name
Subsystem of SRR9274835.asm1 (Gibbons-Lab/2021_microbiome_course_data), a genome-scale metabolic model of an organism or community that the file does not name. It holds 12 reactions and 8 genes.
The model file names no subsystems; reactions are grouped by the subsystem or pathway that their identifiers have in BiGG, VMH, KEGG or MetaCyc, so a group may be only a fragment of its pathway.

reaction | equation | compartment | EC | gene rule | PMID
AAAN | Acetaldehyde + Acetyl-CoA + H+ + NADH ⇌ S-acetoin + CoA + NAD+ | cytosol | - | k141_238_16 and k141_238_17 and k141_381_307 | -
ACTD: Acetoin dehydrogenase | R Acetoin + NAD+ → Diacetyl + H+ + NADH | cytosol | 1.1.1.303 | k141_111_45 | -
SAOR | Diacetyl + NADH + H+ → S-acetoin + NAD+ | cytosol | - | - | -
ACTDa: Acetoin dehydrogenase | R Acetoin + NADP+ → Diacetyl + H+ + NADPH | cytosol | - | k141_111_45 | -
ALCD4y: Alcohol dehydrogenase (butanol) NADP depnedent | Butanol + NADP+ → Butanal + H+ + NADPH | cytosol | 1.1.1.-, 1.1.1.1, 1.1.1.188, 1.1.1.2, 1.1.1.21 | k141_328_66 | -
BTS: Butanol synthase | Butanal + H+ + NADH ⇌ 1-Butanol + NAD+ | cytosol | 1.1.1.- | k141_328_66 | -
BTS_nadph: Butanol synthase (NADPH) | Butanal + H+ + NADPH → 1-Butanol + NADP+ | cytosol | 1.1.1.-, 1.1.1.1, 1.1.1.188, 1.1.1.2, 1.1.1.21 | k141_327_97 or k141_328_66 | -
BNOCA | Butanoyl-CoA + H+ + NADPH → Butanal + CoA + NADP+ | cytosol | - | k141_328_66 | -
BTCOARx: Butyryl-coA reductase (NADH) | Butanoyl-CoA + H+ + NADH → Butanal + CoA + NAD+ | cytosol | 1.2.1.10, 1.2.1.57, 1.2.1.87 | k141_328_66 | -
BUTKr: Butyrate kinase | ATP + Butyrate (n-C4:0) ⇌ ADP + Butanoyl phosphate | cytosol | 2.7.2.7 | - | -
PBUTT: Phosphate butyryltransferase | Butanoyl-CoA + Phosphate ⇌ Butanoyl phosphate + CoA | cytosol | 2.3.1.19 | k141_381_376 | -
HCO3E: HCO3 equilibration reaction | CO2 + H2O ⇌ H+ + Bicarbonate | cytosol | 4.2.1.1 | k141_69_25 (can also be spontaneous) | -

Genes: k141_238_16, k141_238_17, k141_381_307, k141_111_45, k141_328_66, k141_327_97, k141_69_25, k141_381_376